A KEGG organism pathway
Organism: Janibacter limosus (Prokaryotes > Bacteria > Actinomycetota > Janibacter)
Derived from the reference map by orthology, which does not show that the pathway is active here.
Only part of this genome's gene assignments is listed here. (part 2 of 2)

[Reaction sequence 12]
(12) Dihydrofolate <=> Tetrahydrofolate. Tetrahydrofolate + NAD+ <=> Dihydrofolate + NADH + H+ (R00936, EC 1.5.1.3). Catalysed by dihydrofolate reductase: EXU32_04360. Alternatively: Tetrahydrofolate + NADP+ <=> Dihydrofolate + NADPH + H+ (R00939, EC 1.5.1.3). Catalysed by dihydrofolate reductase: EXU32_04360.

[Reaction sequence 13 (genes listed for only part of it)]
(1) Chorismate <=> Isochorismate (R01717, EC 5.4.4.2). Catalysed by menaquinone-specific isochorismate synthase: EXU32_12660.
(2) Isochorismate => 2-Succinyl-5-enolpyruvyl-6-hydroxy-3-cyclohexene-1-carboxylate. Isochorismate + 2-Oxoglutarate <=> 2-Succinyl-5-enolpyruvyl-6-hydroxy-3-cyclohexene-1-carboxylate + CO2 (R08165, EC 2.2.1.9). Catalysed by 2-succinyl-5-enolpyruvyl-6-hydroxy-3-cyclohexene-1-carboxylate synthase: menD (EXU32_12665).
(3) 2-Succinyl-5-enolpyruvyl-6-hydroxy-3-cyclohexene-1-carboxylate => (1R,6R)-6-Hydroxy-2-succinylcyclohexa-2,4-diene-1-carboxylate. Reaction R08166.
(4) (1R,6R)-6-Hydroxy-2-succinylcyclohexa-2,4-diene-1-carboxylate => 2-Succinylbenzoate. 2-Succinylbenzoate + H2O <=> (1R,6R)-6-Hydroxy-2-succinylcyclohexa-2,4-diene-1-carboxylate (R04031, EC 4.2.1.113). Catalysed by o-succinylbenzoate synthase: EXU32_12675.
(5) 2-Succinylbenzoate => 2-Succinylbenzoyl-CoA. ATP + 2-Succinylbenzoate + CoA <=> AMP + Diphosphate + 2-Succinylbenzoyl-CoA (R04030, EC 6.2.1.26). Catalysed by o-succinylbenzoate---CoA ligase: EXU32_12755.
(6) 2-Succinylbenzoyl-CoA => 1,4-Dihydroxy-2-naphthoyl-CoA. 2-Succinylbenzoyl-CoA <=> 1,4-Dihydroxy-2-naphthoyl-CoA + H2O (R07263, EC 4.1.3.36). Catalysed by naphthoate synthase: EXU32_12705.
(7) 1,4-Dihydroxy-2-naphthoyl-CoA => 1,4-Dihydroxy-2-naphthoate. Reaction R07262.
(8) 1,4-Dihydroxy-2-naphthoate + all-trans-Polyprenyl diphosphate => Demethylmenaquinol. all-trans-Polyprenyl diphosphate + 1,4-Dihydroxy-2-naphthoate <=> Demethylmenaquinol + Diphosphate + CO2 (R10757, EC 2.5.1.74). Catalysed by 1,4-dihydroxy-2-naphthoate polyprenyltransferase: EXU32_12760.
(9) Demethylmenaquinol => Menaquinol. Demethylmenaquinol + S-Adenosyl-L-methionine <=> Menaquinol + S-Adenosyl-L-homocysteine (R09736, EC 2.1.1.163). Catalysed by demethylmenaquinone methyltransferase / 2-methoxy-6-polyprenyl-1,4-benzoquinol methylase: EXU32_12655.

[Reaction sequence 14]
(1) L-Glutamine => Carbamoyl phosphate. 2 ATP + L-Glutamine + HCO3- + H2O <=> 2 ADP + Orthophosphate + L-Glutamate + Carbamoyl phosphate (R00575, EC 6.3.5.5). Catalysed by carbamoyl-phosphate synthase large subunit: carB (EXU32_05640); carbamoyl-phosphate synthase small subunit: carA (EXU32_05635).
(2) Carbamoyl phosphate => N-Carbamoyl-L-aspartate. Carbamoyl phosphate + L-Aspartate <=> Orthophosphate + N-Carbamoyl-L-aspartate (R01397, EC 2.1.3.2). Catalysed by aspartate carbamoyltransferase catalytic subunit: EXU32_05625.
(3) N-Carbamoyl-L-aspartate => (S)-Dihydroorotate. (S)-Dihydroorotate + H2O <=> N-Carbamoyl-L-aspartate (R01993, EC 3.5.2.3). Catalysed by dihydroorotase: EXU32_05630.
(4) (S)-Dihydroorotate => Orotate. (S)-Dihydroorotate + NAD+ <=> Orotate + H+ + NADH (R01869, EC 1.3.1.14). Catalysed by dihydroorotate dehydrogenase (NAD+) catalytic subunit: EXU32_05650.
(5) Orotate + 5-Phospho-alpha-D-ribose 1-diphosphate => Orotidine 5'-phosphate. Orotidine 5'-phosphate + Diphosphate <=> Orotate + 5-Phospho-alpha-D-ribose 1-diphosphate (R01870, EC 2.4.2.10). Catalysed by orotate phosphoribosyltransferase: EXU32_00485.
(6) Orotidine 5'-phosphate => UMP. Orotidine 5'-phosphate <=> UMP + CO2 (R00965, EC 4.1.1.23). Catalysed by orotidine-5'-phosphate decarboxylase: pyrF (EXU32_05655).

[Reaction sequence 15 (genes listed for only part of it)]
(1) L-Tryptophan => L-Formylkynurenine. L-Tryptophan + Oxygen <=> L-Formylkynurenine (R00678, EC 1.13.11.11). Catalysed by tryptophan 2,3-dioxygenase: kynA (EXU32_08620).
(2) L-Formylkynurenine => L-Kynurenine. Reaction R01959.
(3) L-Kynurenine => 3-Hydroxy-L-kynurenine. Reaction R01960.
(4) 3-Hydroxy-L-kynurenine => 3-Hydroxyanthranilate. 3-Hydroxy-L-kynurenine + H2O <=> 3-Hydroxyanthranilate + L-Alanine (R02668, EC 3.7.1.3). Catalysed by kynureninase: EXU32_08625.
(5) 3-Hydroxyanthranilate => 2-Amino-3-carboxymuconate semialdehyde. Reaction R02665.
(6) 2-Amino-3-carboxymuconate semialdehyde => Quinolinate. Quinolinate + H2O <=> 2-Amino-3-carboxymuconate semialdehyde (R04293). Non-enzymatic.
(7) Quinolinate => Nicotinate D-ribonucleotide. Reaction R03348 (nadC), as in step 3 of reaction sequence 3.
(8) Nicotinate D-ribonucleotide => Deamino-NAD+. Reaction R03005 (EXU32_09200), as in step 4 of reaction sequence 3.
(9) Deamino-NAD+ => NAD+. Reaction R00257 (EXU32_17030), as in step 5 of reaction sequence 3.

[Reaction sequence 16 (genes listed for only part of it)]
(1) GTP => (8S)-3',8-Cyclo-7,8-dihydroguanosine 5'-triphosphate. GTP + S-Adenosyl-L-methionine + Reduced acceptor <=> (8S)-3',8-Cyclo-7,8-dihydroguanosine 5'-triphosphate + 5'-Deoxyadenosine + L-Methionine + Acceptor (R09394, EC 4.1.99.22). Catalysed by GTP 3',8-cyclase: moaA (EXU32_03850).
(2) (8S)-3',8-Cyclo-7,8-dihydroguanosine 5'-triphosphate => Precursor Z. (8S)-3',8-Cyclo-7,8-dihydroguanosine 5'-triphosphate + H2O <=> Precursor Z + Diphosphate (R11372, EC 4.6.1.17). Catalysed by cyclic pyranopterin monophosphate synthase: moaC (EXU32_03870).
(3) Precursor Z => Molybdopterin. Precursor Z + 2 Thiocarboxy-[sulfur-carrier protein] <=> Molybdopterin + 2 Sulfur-carrier protein (R09395, EC 2.8.1.12). Catalysed by molybdopterin synthase catalytic subunit: EXU32_03845.
(4) Molybdopterin => Adenylated molybdopterin. Reaction R09726.
(5) Adenylated molybdopterin => Molybdoenzyme molybdenum cofactor. Adenylated molybdopterin + Molybdate <=> Molybdoenzyme molybdenum cofactor + AMP + H2O (R09735, EC 2.10.1.1). Catalysed by molybdopterin molybdotransferase: EXU32_03875.

[Reaction sequence 17 (genes listed for only part of it)]
(1) Glycine + NAD+ => ADP-5-ethyl-4-methylthiazole-2-carboxylate. Reaction R12026.
(2) ADP-5-ethyl-4-methylthiazole-2-carboxylate => 2-(2-Carboxy-4-methylthiazol-5-yl)ethyl phosphate. Reaction R10711.
(3) New starting compound: Aminoimidazole ribotide => 4-Amino-2-methyl-5-(phosphooxymethyl)pyrimidine. Aminoimidazole ribotide + S-Adenosyl-L-methionine <=> 4-Amino-2-methyl-5-(phosphooxymethyl)pyrimidine + 5'-Deoxyadenosine + L-Methionine + Formate + CO (R03472, EC 4.1.99.17). Catalysed by phosphomethylpyrimidine synthase: thiC (EXU32_11615).
(4) 4-Amino-2-methyl-5-(phosphooxymethyl)pyrimidine => 4-Amino-5-hydroxymethyl-2-methylpyrimidine diphosphate. ATP + 4-Amino-2-methyl-5-(phosphooxymethyl)pyrimidine <=> ADP + 4-Amino-5-hydroxymethyl-2-methylpyrimidine diphosphate (R04509, EC 2.7.4.7). Catalysed by hydroxymethylpyrimidine/phosphomethylpyrimidine kinase: thiD (EXU32_11620).
(5) 4-Amino-5-hydroxymethyl-2-methylpyrimidine diphosphate + 2-(2-Carboxy-4-methylthiazol-5-yl)ethyl phosphate => Thiamin monophosphate. 4-Amino-5-hydroxymethyl-2-methylpyrimidine diphosphate + 2-(2-Carboxy-4-methylthiazol-5-yl)ethyl phosphate <=> Thiamin monophosphate + Diphosphate + CO2 (R10712, EC 2.5.1.3). Catalysed by thiamine-phosphate pyrophosphorylase: EXU32_11600.
(6) Thiamin monophosphate => Thiamin diphosphate. ATP + Thiamin monophosphate <=> ADP + Thiamin diphosphate (R00617, EC 2.7.4.16). Catalysed by thiamine-monophosphate kinase: thiL (EXU32_09980).

[Reaction sequence 18 (genes listed for only part of it)]
(1) Tetrahydrofolate => 5,10-Methylenetetrahydrofolate. 5,10-Methylenetetrahydrofolate + Glycine + H2O <=> Tetrahydrofolate + L-Serine (R00945, EC 2.1.2.1). Catalysed by glycine hydroxymethyltransferase: EXU32_10595.
(2) 5,10-Methylenetetrahydrofolate <=> 5,10-Methenyltetrahydrofolate. 5,10-Methylenetetrahydrofolate + NADP+ <=> 5,10-Methenyltetrahydrofolate + NADPH (R01220, EC 1.5.1.5). Catalysed by methylenetetrahydrofolate dehydrogenase (NADP+) / methenyltetrahydrofolate cyclohydrolase: EXU32_02655.
(3) 5,10-Methenyltetrahydrofolate <=> 10-Formyltetrahydrofolate. 5,10-Methenyltetrahydrofolate + H2O <=> 10-Formyltetrahydrofolate + H+ (R01655, EC 3.5.4.9). Catalysed by methylenetetrahydrofolate dehydrogenase (NADP+) / methenyltetrahydrofolate cyclohydrolase: EXU32_02655.
(4) 10-Formyltetrahydrofolate => Tetrahydrofolate. Reaction R00943.

[Further reactions]
* Cobalt-sirohydrochlorin => Cobalt-factor III. Cobalt-sirohydrochlorin + S-Adenosyl-L-methionine <=> Cobalt-factor III + S-Adenosyl-L-homocysteine (R05808, EC 2.1.1.151). Catalysed by precorrin-2 C20-methyltransferase / precorrin-3B C17-methyltransferase: EXU32_09415.
* Cobalt-precorrin 4 => Cobalt-precorrin 5A. Cobalt-precorrin 4 + S-Adenosyl-L-methionine <=> Cobalt-precorrin 5A + S-Adenosyl-L-homocysteine (R05810, EC 2.1.1.271). Catalysed by precorrin-4/cobalt-precorrin-4 C11-methyltransferase: cobM.
* Cobalt-precorrin 6 => Cobalt-dihydro-precorrin 6. Cobalt-precorrin 6 + NADH + H+ <=> Cobalt-dihydro-precorrin 6 + NAD+ (R05812, EC 1.3.1.106). Catalysed by precorrin-6A/cobalt-precorrin-6A reductase: EXU32_09480.
* Cobalt-dihydro-precorrin 6 => Cobalt-precorrin 7. Cobalt-dihydro-precorrin 6 + S-Adenosyl-L-methionine <=> Cobalt-precorrin 7 + S-Adenosyl-L-homocysteine + CO2 (R07774, EC 2.1.1.196). Catalysed by precorrin-6B C5,15-methyltransferase / cobalt-precorrin-6B C5,C15-methyltransferase: cbiE.
* Cobalt-precorrin 7 => Cobalt-precorrin 8. Cobalt-precorrin 7 + S-Adenosyl-L-methionine <=> Cobalt-precorrin 8 + S-Adenosyl-L-homocysteine (R07775, EC 2.1.1.289). Catalysed by precorrin-6B C5,15-methyltransferase / cobalt-precorrin-6B C5,C15-methyltransferase: cbiE.
* Cobalt-precorrin 8 <=> Cobyrinate (R05814, EC 5.4.99.60). Catalysed by precorrin-8X/cobalt-precorrin-8 methylmutase: EXU32_09410.
* Cobyrinate => Cob(II)yrinate a,c diamide. Cobyrinate + 2 L-Glutamine + 2 ATP + 2 H2O <=> Cob(II)yrinate a,c diamide + 2 L-Glutamate + 2 ADP + 2 Orthophosphate (R05815, EC 6.3.5.11). Catalysed by cobyrinic acid a,c-diamide synthase: EXU32_09455.
* Malonyl-[acp] methyl ester => 3-Ketoglutaryl-[acp] methyl ester. Malonyl-[acp] methyl ester + Malonyl-[acyl-carrier protein] <=> 3-Ketoglutaryl-[acp] methyl ester + CO2 + Acyl-carrier protein (R10115, EC 2.3.1.179). Catalysed by 3-oxoacyl-[acyl-carrier-protein] synthase II: fabF (EXU32_05060).
* 3-Ketoglutaryl-[acp] methyl ester => 3-Hydroxyglutaryl-[acp] methyl ester. 3-Ketoglutaryl-[acp] methyl ester + NADPH + H+ <=> 3-Hydroxyglutaryl-[acp] methyl ester + NADP+ (R10116, EC 1.1.1.100). Catalysed by 3-oxoacyl-[acyl-carrier protein] reductase: EXU32_00240, EXU32_04780, EXU32_07365, EXU32_11320, EXU32_12350, EXU32_13100.
* Glutaryl-[acp] methyl ester => 3-Ketopimeloyl-[acp] methyl ester. Glutaryl-[acp] methyl ester + Malonyl-[acyl-carrier protein] <=> 3-Ketopimeloyl-[acp] methyl ester + CO2 + Acyl-carrier protein (R10119, EC 2.3.1.179). Catalysed by 3-oxoacyl-[acyl-carrier-protein] synthase II: fabF.
* 3-Ketopimeloyl-[acp] methyl ester => 3-Hydroxypimeloyl-[acp] methyl ester. 3-Ketopimeloyl-[acp] methyl ester + NADPH + H+ <=> 3-Hydroxypimeloyl-[acp] methyl ester + NADP+ (R10120, EC 1.1.1.100). Catalysed by 3-oxoacyl-[acyl-carrier protein] reductase: EXU32_00240, EXU32_04780, EXU32_07365, EXU32_11320, EXU32_12350, EXU32_13100.
* 2-Methoxy-6-all-trans-polyprenyl-1,4-benzoquinol => 5-Methoxy-2-methyl-3-(all-trans-polyprenyl)benzene-1,4-diol. S-Adenosyl-L-methionine + 2-Methoxy-6-all-trans-polyprenyl-1,4-benzoquinol <=> S-Adenosyl-L-homocysteine + 5-Methoxy-2-methyl-3-(all-trans-polyprenyl)benzene-1,4-diol (R09737, EC 2.1.1.201). Catalysed by demethylmenaquinone methyltransferase / 2-methoxy-6-polyprenyl-1,4-benzoquinol methylase: EXU32_12655.
* D-Fructose 6-phosphate => D-Mannose 6-phosphate. D-Mannose 6-phosphate <=> D-Fructose 6-phosphate (R00772, EC 5.3.1.8). Catalysed by mannose-6-phosphate isomerase: EXU32_13835.
* D-Mannose 1-phosphate => GDP-mannose. GTP + D-Mannose 1-phosphate <=> Diphosphate + GDP-mannose (R00885, EC 2.7.7.13). Catalysed by mannose-1-phosphate guanylyltransferase: EXU32_05855.
* D-Glucose 1-phosphate => UDP-glucose. UTP + D-Glucose 1-phosphate <=> Diphosphate + UDP-glucose (R00289, EC 2.7.7.9). Catalysed by UTP--glucose-1-phosphate uridylyltransferase: EXU32_12885.
* UDP-glucose => UDP-glucuronate. UDP-glucose + H2O + 2 NAD+ <=> UDP-glucuronate + 2 NADH + 2 H+ (R00286, EC 1.1.1.22). Catalysed by UDPglucose 6-dehydrogenase: EXU32_03080.
* 2-Oxo-3-hydroxy-4-phosphobutanoate <=> O-Phospho-4-hydroxy-L-threonine. O-Phospho-4-hydroxy-L-threonine + 2-Oxoglutarate <=> 2-Oxo-3-hydroxy-4-phosphobutanoate + L-Glutamate (R05085, EC 2.6.1.52). Catalysed by phosphoserine aminotransferase: EXU32_13030.
* Pyridoxine phosphate => Pyridoxal phosphate. Pyridoxine phosphate + Oxygen <=> Hydrogen peroxide + Pyridoxal phosphate (R00278, EC 1.4.3.5). Catalysed by pyridoxamine 5'-phosphate oxidase: pdxH (EXU32_13005).
* (2S)-Lactyl-2-diphospho-5'-guanosine + 7,8-Didemethyl-8-hydroxy-5-deazariboflavin => Coenzyme F420-0. 7,8-Didemethyl-8-hydroxy-5-deazariboflavin + (2S)-Lactyl-2-diphospho-5'-guanosine <=> Coenzyme F420-0 + GMP (R09398, EC 2.7.8.28). Catalysed by LPPG:FO 2-phospho-L-lactate transferase: EXU32_03175.
* 7,8-Diaminononanoate => Dethiobiotin. ATP + 7,8-Diaminononanoate + CO2 <=> ADP + Orthophosphate + Dethiobiotin (R03182, EC 6.3.3.3). Catalysed by dethiobiotin synthetase: EXU32_00660.
* Dethiobiotin => Biotin. Dethiobiotin + Sulfur donor + 2 S-Adenosyl-L-methionine + 2 e- + 2 H+ <=> Biotin + 2 L-Methionine + 2 5'-Deoxyadenosine (R01078, EC 2.8.1.6). Catalysed by biotin synthase: bioB (EXU32_01345).
* 3-Aminopropanal => beta-Alanine. 3-Aminopropanal + NAD+ + H2O <=> beta-Alanine + NADH + H+ (R00904, EC 1.2.1.3). Catalysed by aldehyde dehydrogenase (NAD+): EXU32_13280.
* 8-Amino-7-(carboxyamino)nonanoate => Dethiobiotin. 8-Amino-7-(carboxyamino)nonanoate + ATP <=> Dethiobiotin + ADP + Orthophosphate (R12934, EC 6.3.3.3). Catalysed by dethiobiotin synthetase: EXU32_00660.
* D-Ribose 5-phosphate + D-Glyceraldehyde 3-phosphate + L-Glutamine => Pyridoxal phosphate. D-Ribose 5-phosphate + D-Glyceraldehyde 3-phosphate + L-Glutamine <=> Pyridoxal phosphate + L-Glutamate + 3 H2O + Orthophosphate (R10089, EC 4.3.3.6). Catalysed by pyridoxal 5'-phosphate synthase pdxS subunit: pdxS (EXU32_06415); pyridoxal 5'-phosphate synthase pdxT subunit: pdxT (EXU32_06420).
* Chorismate => 4-Amino-4-deoxychorismate. Chorismate + L-Glutamine <=> 4-Amino-4-deoxychorismate + L-Glutamate (R01716, EC 2.6.1.85). Catalysed by para-aminobenzoate synthetase component II: EXU32_15255; para-aminobenzoate synthetase component I: EXU32_07500.
* Phylloquinone => Phylloquinol. Phylloquinone + NADH + H+ <=> Phylloquinol + NAD+ (R03816, EC 1.6.5.2). Catalysed by NAD(P)H dehydrogenase (quinone): EXU32_14810.
* Heme => Heme O. Heme + H2O + trans,trans-Farnesyl diphosphate <=> Heme O + Diphosphate (R07411, EC 2.5.1.141). Catalysed by heme o synthase: EXU32_06110.
* Heme O => Heme A. Heme O + H2O + 2 Acceptor <=> Heme A + 2 Reduced acceptor (R07412, EC 1.17.99.9). Catalysed by heme a synthase: EXU32_06115.
* GTP => 7,8-Dihydroneopterin 3'-triphosphate. GTP + H2O <=> 7,8-Dihydroneopterin 3'-triphosphate + Formate (R00424, EC 3.5.4.16). Catalysed by GTP cyclohydrolase IA: folE.
* 4-Methyl-5-(2-phosphooxyethyl)thiazole + 4-Amino-5-hydroxymethyl-2-methylpyrimidine diphosphate => Thiamin monophosphate. 4-Amino-5-hydroxymethyl-2-methylpyrimidine diphosphate + 4-Methyl-5-(2-phosphooxyethyl)thiazole <=> Diphosphate + Thiamin monophosphate (R03223, EC 2.5.1.3). Catalysed by thiamine-phosphate pyrophosphorylase: EXU32_11600.
* Menaquinone => Menaquinol. Menaquinone + H+ + NADH <=> Menaquinol + NAD+ (R02964, EC 1.6.5.2). Catalysed by NAD(P)H dehydrogenase (quinone): EXU32_14810.
* NAD+ => NADP+. ATP + NAD+ <=> ADP + NADP+ (R00104, EC 2.7.1.23). Catalysed by NAD+ kinase: EXU32_05430.
* Dihydrofolate <=> Folate. Dihydrofolate + NAD+ <=> Folate + NADH + H+ (R02235, EC 1.5.1.3). Catalysed by dihydrofolate reductase: EXU32_04360.
* Folate => Tetrahydrofolate. Tetrahydrofolate + 2 NAD+ <=> Folate + 2 NADH + 2 H+ (R00937, EC 1.5.1.3). Catalysed by dihydrofolate reductase: EXU32_04360.
* Tetrahydrofolate <=> THF-L-glutamate. ATP + Tetrahydrofolate + L-Glutamate <=> ADP + Orthophosphate + THF-L-glutamate (R00942, EC 6.3.2.17). Catalysed by dihydrofolate synthase / folylpolyglutamate synthase: EXU32_04210.
* Folate => Tetrahydrofolate. Tetrahydrofolate + 2 NADP+ <=> Folate + 2 NADPH + 2 H+ (R00940, EC 1.5.1.3). Catalysed by dihydrofolate reductase: EXU32_04360.
* Dihydrofolate <=> Folate. Dihydrofolate + NADP+ <=> Folate + NADPH + H+ (R02236, EC 1.5.1.3). Catalysed by dihydrofolate reductase: EXU32_04360.
* 4-Amino-5-hydroxymethyl-2-methylpyrimidine => 4-Amino-2-methyl-5-(phosphooxymethyl)pyrimidine. ATP + 4-Amino-5-hydroxymethyl-2-methylpyrimidine <=> ADP + 4-Amino-2-methyl-5-(phosphooxymethyl)pyrimidine (R03471, EC 2.7.1.49). Catalysed by hydroxymethylpyrimidine/phosphomethylpyrimidine kinase: thiD.
* 5-(2-Hydroxyethyl)-4-methylthiazole => 4-Methyl-5-(2-phosphooxyethyl)thiazole. ATP + 5-(2-Hydroxyethyl)-4-methylthiazole <=> ADP + 4-Methyl-5-(2-phosphooxyethyl)thiazole (R04448, EC 2.7.1.50). Catalysed by hydroxyethylthiazole kinase: EXU32_11605.
* Enzyme N6-(dihydrolipoyl)lysine <=> Enzyme N6-(lipoyl)lysine. Enzyme N6-(dihydrolipoyl)lysine + NAD+ <=> Enzyme N6-(lipoyl)lysine + NADH + H+ (R07618, EC 1.8.1.4). Catalysed by dihydrolipoyl dehydrogenase: lpdA (EXU32_04255), lpdA (EXU32_08090).
* Pyridoxal <=> Pyridoxal phosphate. ATP + Pyridoxal <=> ADP + Pyridoxal phosphate (R00174, EC 2.7.1.35). Catalysed by pyridoxine kinase: pdxY (EXU32_09215).
* L-Methionine => S-Adenosyl-L-methionine. Orthophosphate + Diphosphate + S-Adenosyl-L-methionine <=> ATP + L-Methionine + H2O (R00177, EC 2.5.1.6). Catalysed by S-adenosylmethionine synthetase: EXU32_05680.
* Nicotinamide => Nicotinate. Nicotinamide + H2O <=> Nicotinate + Ammonia (R01268, EC 3.5.1.19). Catalysed by nicotinamidase/pyrazinamidase: EXU32_03620.
* Nicotinate => Nicotinate D-ribonucleotide. Nicotinate D-ribonucleotide + Diphosphate + ADP + Orthophosphate <=> Nicotinate + 5-Phospho-alpha-D-ribose 1-diphosphate + ATP + H2O + H+ (R01724, EC 6.3.4.21). Catalysed by nicotinate phosphoribosyltransferase: EXU32_03665.
* Cob(I)alamin => Cobamide coenzyme. ATP + Cob(I)alamin <=> Triphosphate + Cobamide coenzyme (R01492, EC 2.5.1.17). Catalysed by cob(I)alamin adenosyltransferase: EXU32_10520; cob(I)alamin adenosyltransferase: cobO.
* Pyridoxine <=> Pyridoxine phosphate. ATP + Pyridoxine <=> ADP + Pyridoxine phosphate (R01909, EC 2.7.1.35). Catalysed by pyridoxine kinase: pdxY.
* 3-(4-Hydroxyphenyl)pyruvate => Homogentisate. 3-(4-Hydroxyphenyl)pyruvate + Oxygen <=> Homogentisate + CO2 (R02521, EC 1.13.11.27). Catalysed by 4-hydroxyphenylpyruvate dioxygenase: hppD (EXU32_03595).
* L-Cysteine => [Enzyme]-S-sulfanylcysteine. [Enzyme]-cysteine + L-Cysteine <=> [Enzyme]-S-sulfanylcysteine + L-Alanine (R07460, EC 2.8.1.7). Catalysed by cysteine desulfurase: EXU32_07435, EXU32_08005, EXU32_10250.
* 7,8-Dihydrobiopterin => Tetrahydrobiopterin. Tetrahydrobiopterin + NADP+ <=> 7,8-Dihydrobiopterin + NADPH + H+ (R11765, EC 1.5.1.3). Catalysed by dihydrofolate reductase: EXU32_04360.
* THF-polyglutamate <=> THF-polyglutamate. ATP + THF-polyglutamate(n) + L-Glutamate <=> ADP + Orthophosphate + THF-polyglutamate(n+1) (R04241, EC 6.3.2.17). Catalysed by dihydrofolate synthase / folylpolyglutamate synthase: EXU32_04210.

The pathway described above: Biosynthesis of cofactors - Janibacter limosus
KEGG pathway jli01240

[Modules complete in this genome]
* Adenine ribonucleotide biosynthesis, IMP => ADP,ATP (M00049)
* Pyrimidine ribonucleotide biosynthesis, UMP => UDP/UTP,CDP/CTP (M00052)
* NAD biosynthesis, aspartate => quinolinate => NAD (M00115)
* Pantothenate biosynthesis, valine/L-aspartate => pantothenate (M00119)
* Coenzyme A biosynthesis, pantothenate => CoA (M00120)
* Lipoic acid biosynthesis, plants and bacteria, octanoyl-ACP => dihydrolipoyl-E2/H (M00881)
* Heme biosynthesis, bacteria, glutamyl-tRNA => coproporphyrin III => heme (M00926)
* Pyridoxal phosphate biosynthesis, R5P + glyceraldehyde-3P + glutamine => pyridoxal-P (M00916)
